One subsystem of AGORA2 Bifidobacterium bifidum NCIMB 41171, a genome-scale metabolic model of Bifidobacterium bifidum NCIMB 41171, version 2.01: 18 reactions and 3 genes.

- L-alanyl-L-aspartate + Water <-> L-alanine + L-aspartate in the cytosol. Hydrolysis of L-alanyl-L-aspartate (EC 3.4.11.23), encoded by 398513.5.peg.1100 or 398513.5.peg.1682 or 398513.5.peg.628 or 398513.5.peg.628. MetaNetX MNXR63966.
- L-alanyl-L-glutamine + Water <-> L-alanine + L-glutamine in the cytosol. Hydrolysis of L-alanyl-L-glutamine (EC 3.4.11.23), encoded by 398513.5.peg.1100 or 398513.5.peg.1682 or 398513.5.peg.628 or 398513.5.peg.628. MetaNetX MNXR63967.
- L-alanyl-L-glutamate + Water <-> L-alanine + L-glutamate in the cytosol. Hydrolysis of L-alanyl-L-glutamate (EC 3.4.11.23), encoded by 398513.5.peg.1100 or 398513.5.peg.1682 or 398513.5.peg.628 or 398513.5.peg.628. MetaNetX MNXR46338.
- L-alanylglycine + Water <-> L-alanine + Glycine in the cytosol. Hydrolysis of L-alanylglycine (EC 3.4.11.23), encoded by 398513.5.peg.1100 or 398513.5.peg.1682 or 398513.5.peg.628 or 398513.5.peg.628. MetaNetX MNXR63968.
- L-alanyl-L-histidine + Water <-> L-alanine + L-histidine in the cytosol. Hydrolysis of L-alanyl-L-histidine (EC 3.4.11.23), encoded by 398513.5.peg.1100 or 398513.5.peg.1682 or 398513.5.peg.628 or 398513.5.peg.628. MetaNetX MNXR63969.
- L-alanyl-L-leucine + Water <-> L-alanine + L-leucine in the cytosol. Hydrolysis of L-alanyl-L-leucine (EC 3.4.11.23), encoded by 398513.5.peg.1100 or 398513.5.peg.1682 or 398513.5.peg.628 or 398513.5.peg.628. MetaNetX MNXR14387.
- L-alanyl-L-threonine + Water <-> L-alanine + L-threonine in the cytosol. Hydrolysis of L-alanyl-L-threonine (EC 3.4.11.23), encoded by 398513.5.peg.1100 or 398513.5.peg.1682 or 398513.5.peg.628 or 398513.5.peg.628. MetaNetX MNXR80879.
- Water + L-methionyl-L-alanine <-> L-alanine + L-methionine in the cytosol. Hydrolysis of L-methionyl-L-alanine (EC 3.4.11.23), encoded by 398513.5.peg.1100 or 398513.5.peg.1682 or 398513.5.peg.628 or 398513.5.peg.628. MetaNetX MNXR80876.
- Glycyl-L-methionine + Water <-> Glycine + L-methionine in the cytosol. Hydrolysis of Glycyl-L-methionine (EC 3.4.11.23), encoded by 398513.5.peg.1100 or 398513.5.peg.1682 or 398513.5.peg.628 or 398513.5.peg.628. MetaNetX MNXR63965.
- Glycyl-L-asparagine + Water <-> L-asparagine + Glycine in the cytosol. Hydrolysis of Glycyl-L-asparagine (EC 3.4.11.23), encoded by 398513.5.peg.1100 or 398513.5.peg.1682 or 398513.5.peg.628 or 398513.5.peg.628. MetaNetX MNXR63971.
- Glycyl-L-aspartate + Water <-> L-aspartate + Glycine in the cytosol. Hydrolysis of Glycyl-L-aspartate (EC 3.4.11.23), encoded by 398513.5.peg.1100 or 398513.5.peg.1682 or 398513.5.peg.628 or 398513.5.peg.628. MetaNetX MNXR63975.
- Glycyl-L-glutamine + Water <-> L-glutamine + Glycine in the cytosol. Hydrolysis of Glycyl-L-glutamine (EC 3.4.11.23), encoded by 398513.5.peg.1100 or 398513.5.peg.1682 or 398513.5.peg.628 or 398513.5.peg.628. MetaNetX MNXR63972.
- Glycyl-L-glutamate + Water <-> L-glutamate + Glycine in the cytosol. Hydrolysis of Glycyl-L-glutamate (EC 3.4.11.23), encoded by 398513.5.peg.1100 or 398513.5.peg.1682 or 398513.5.peg.628 or 398513.5.peg.628. MetaNetX MNXR63973.
- Glycylleucine + Water <-> Glycine + L-leucine in the cytosol. Hydrolysis of Glycylleucine (EC 3.4.11.2), encoded by 398513.5.peg.1100 or 398513.5.peg.1682 or 398513.5.peg.628 or 398513.5.peg.628. MetaNetX MNXR100349.
- Glycylphenylalanine + Water <-> Glycine + L-phenylalanine in the cytosol. Hydrolysis of Glycylphenylalanine (EC 3.4.11.2), encoded by 398513.5.peg.1100 or 398513.5.peg.1682 or 398513.5.peg.628 or 398513.5.peg.628. MetaNetX MNXR100357.
- Glycylproline + Water <-> Glycine + L-proline in the cytosol. Hydrolysis of Prolylglycine (EC 3.4.13.18), encoded by 398513.5.peg.1100 or 398513.5.peg.1682 or 398513.5.peg.628 or 398513.5.peg.628. MetaNetX MNXR100360.
- Glycyl-L-tyrosine + Water <-> Glycine + L-tyrosine in the cytosol. Hydrolysis of Glycyl-L-tyrosine (EC 3.4.11.23), encoded by 398513.5.peg.1100 or 398513.5.peg.1682 or 398513.5.peg.628 or 398513.5.peg.628. MetaNetX MNXR29607.
- Gly-Cys + Water -> L-cysteine + Glycine in the cytosol. Gly-Cys aminopeptidase, encoded by 398513.5.peg.1100 or 398513.5.peg.1682 or 398513.5.peg.628 or 398513.5.peg.628. MetaNetX MNXR29604.

Subsystem: Peptide metabolism